Valine, leucine, and isoleucine metabolism in an organism or community that the file does not name
Subsystem of SRR9222136.asm1 (Gibbons-Lab/2021_microbiome_course_data), a genome-scale metabolic model of an organism or community that the file does not name. It holds 21 reactions and 20 genes.
The model file names no subsystems; reactions are grouped by the subsystem or pathway that their identifiers have in BiGG, VMH, KEGG or MetaCyc, so a group may be only a fragment of its pathway.

1. L 3 aminoisobutyrate transaminase
   L-Alanine + (S)-Methylmalonate semialdehyde ⇌ L-3-Amino-isobutanoate + Pyruvate  (cytosol)
   Genes: k141_71_72

2. 2-aceto-2-hydroxybutanoate synthase, EC 2.2.1.6
   2-Oxobutanoate + H+ + Pyruvate → (S)-2-Aceto-2-hydroxybutanoate + CO2  (cytosol)
   Genes: k141_60_84 or k141_73_154 or k141_73_373 or (k141_60_84 and k141_73_154) or (k141_73_154 and k141_73_373)

3. Ketol-acid reductoisomerase (2-Acetolactate), EC 1.1.1.86
   (S)-2-Aceto-2-hydroxybutanoate + H+ + NADPH ⇌ (R)-2,3-Dihydroxy-3-methylpentanoate + NADP+  (cytosol)
   Genes: k141_60_81

4. Dihydroxy-acid dehydratase (2,3-dihydroxy-3-methylpentanoate), EC 4.2.1.9
   (R)-2,3-Dihydroxy-3-methylpentanoate → (S)-3-Methyl-2-oxopentanoate + H2O  (cytosol)
   Genes: k141_19_36 or k141_60_85

5. Isoleucine transaminase, EC 2.6.1.42
   2-Oxoglutarate + L-Isoleucine ⇌ (S)-3-Methyl-2-oxopentanoate + L-Glutamate  (cytosol)
   Genes: k141_32_81

6. Leucine transaminase, EC 2.6.1.42, 2.6.1.6, 2.6.1.67
   2-Oxoglutarate + L-Leucine ⇌ 4-Methyl-2-oxopentanoate + L-Glutamate  (cytosol)
   Genes: k141_32_81

7. Valine transaminase, EC 2.6.1.42, 2.6.1.6
   2-Oxoglutarate + L-Valine ⇌ 3-Methyl-2-oxobutanoate + L-Glutamate  (cytosol)
   Genes: k141_32_81 or k141_59_182

8. 2-isopropylmalate synthase, EC 2.3.3.13
   3-Methyl-2-oxobutanoate + Acetyl-CoA + H2O → 3-Carboxy-3-hydroxy-4-methylpentanoate + CoA + H+  (cytosol)
   Genes: k141_60_72 or k141_60_75

9. 2-isopropylmalate hydratase, EC 4.2.1.33
   2-Isopropylmaleate + H2O ⇌ 3-Carboxy-3-hydroxy-4-methylpentanoate  (cytosol)
   Genes: k141_60_73 or k141_60_74 or (k141_60_73 and k141_60_74)

10. Valine-pyruvate aminotransferase, EC 2.6.1.66
   3-Methyl-2-oxobutanoate + L-Alanine ⇌ Pyruvate + L-Valine  (cytosol)
   Genes: k141_80_51

11. Acetolactate synthase, EC 2.2.1.6
   H+ + 2 Pyruvate → (S)-2-Acetolactate + CO2  (cytosol)
   Genes: k141_60_84 or k141_73_154 or k141_73_373 or (k141_60_84 and k141_73_154) or (k141_73_154 and k141_73_373)

12. Ketol-acid reductoisomerase (2,3-dihydroxy-3-methylbutanoate), EC 1.1.1.383, 1.1.1.86
   (R)-2,3-Dihydroxy-3-methylbutanoate + NADP+ ⇌ (S)-2-Acetolactate + H+ + NADPH  (cytosol)
   Genes: k141_60_81

13. Acyl CoA dehydrogenase  isobutyryl CoA, EC 1.3.99.2
   2 Isobutyryl-CoA + O2 → 2 2-Methylprop-2-enoyl-CoA + 2 H2O  (cytosol)
   Genes: k141_49_87

14. Dihydroxy-acid dehydratase (2,3-dihydroxy-3-methylbutanoate), EC 4.2.1.9
   (R)-2,3-Dihydroxy-3-methylbutanoate → 3-Methyl-2-oxobutanoate + H2O  (cytosol)
   Genes: k141_19_36 or k141_60_85

15. 3-isopropylmalate dehydrogenase, EC 1.1.1.85
   3-Carboxy-2-hydroxy-4-methylpentanoate + NAD+ → 3-Carboxy-4-methyl-2-oxopentanoate + H+ + NADH  (cytosol)
   Genes: k141_60_70 or k141_73_270

16. 2-Oxo-4-methyl-3-carboxypentanoate decarboxylation, EC 1.1.1.85
   3-Carboxy-4-methyl-2-oxopentanoate + H+ → 4-Methyl-2-oxopentanoate + CO2  (cytosol)
   Genes: k141_60_70 or k141_73_270 (can also be spontaneous)

17. 3-isopropylmalate dehydratase, EC 4.2.1.33
   3-Carboxy-2-hydroxy-4-methylpentanoate ⇌ 2-Isopropylmaleate + H2O  (cytosol)
   Genes: k141_60_73 or k141_60_74 or (k141_60_73 and k141_60_74)

18. Isovaleryl CoA synthetase
   3-Methylbutanoic acid + ATP + CoA → AMP + Isovaleryl-CoA + Diphosphate  (cytosol)
   Genes: k141_31_34

19. MB2CFO
   FAD + 2-methylbutanoyl-CoA → Trans-2-Methylbut-2-enoyl-CoA + FADH2 + 4 H+  (cytosol)
   Genes: k141_49_87

20. L-threonine deaminase, EC 4.3.1.19
   L-Threonine → 2-Oxobutanoate + Ammonium  (cytosol)
   Genes: k141_60_84 or k141_71_135 or k141_80_152

21. Isoleucine biosynthesi step i
   2-Oxobutanoate + Hydroxy ethyl Thiamin diphosphate → (S)-2-Aceto-2-hydroxybutanoate + Thiamine diphosphate  (cytosol)
   Genes: k141_60_84

Genes: k141_71_72, k141_60_84, k141_73_154, k141_73_373, k141_49_87, k141_19_36, k141_60_85, k141_32_81, k141_60_70, k141_73_270, k141_60_73, k141_60_74, k141_60_72, k141_60_75, k141_31_34, k141_60_81, k141_71_135, k141_80_152, k141_59_182, k141_80_51